One subsystem of 626940.0 (lanl/friendlyNets), a genome-scale metabolic model of Phascolarctobacterium succinatutens: 10 reactions and 9 genes.
The model file names no subsystems; reactions are grouped by the subsystem or pathway that their identifiers have in BiGG, VMH, KEGG or MetaCyc, so a group may be only a fragment of its pathway.

reaction | equation | compartment | EC | gene rule | PMID
acetyl-CoA:3-methyl-2-oxobutanoate C-acetyltransferase (thioester-hydrolysing, carboxymethyl-forming) | H2O + Acetyl-CoA + 3-Methyl-2-oxobutanoate -> 2-Isopropylmalate + CoA + H+ | cytosol | 2.3.3.13, 4.1.3.12 | UQT41593.1 | -
2-Isopropylmalate hydro-lyase | 2-Isopropylmalate <-> H2O + 2-Isopropylmaleate | cytosol | 4.2.1.33 | UQT42515.1 or UQT42514.1 or (UQT42514.1 and UQT42515.1) | -
3-Isopropylmalate hydro-lyase | 3-Isopropylmalate <-> 2-Isopropylmaleate + H2O | cytosol | 4.2.1.33 | UQT42515.1 or UQT42514.1 or (UQT42514.1 and UQT42515.1) | -
(R)-2,3-Dihydroxy-3-methylpentanoate:NADP+ oxidoreductase (isomerizing) | 2,3-Dihydroxy-3-methylvalerate + NADP <-> (R)-3-Hydroxy-3-methyl-2-oxopentanoate + NADPH + H+ | cytosol | 1.1.1.86 | UQT42081.1 | -
3-Isopropylmalate:NAD+ oxidoreductase | NAD + 3-Isopropylmalate <-> 2-isopropyl-3-oxosuccinate + NADH + H+ | cytosol | 1.1.1.85 | UQT42513.1 | -
2-Oxo-4-methyl-3-carboxypentanoate decarboxylation | H+ + 2-isopropyl-3-oxosuccinate -> 4MOP + CO2 | cytosol | - | - | -
(R)-2,3-Dihydroxy-3-methylpentanoate hydro-lyase | 2,3-Dihydroxy-3-methylvalerate -> 3MOP + H2O | cytosol | 4.2.1.9 | UQT42745.1 | -
(2R,3S)-3-methylmalate:NAD+ oxidoreductase | NADH + CO2 + 2-Oxobutyrate <-> D-erythro-3-Methylmalate + NAD | cytosol | 1.1.1.85 | UQT42513.1 | -
(R)-2,3-Dihydroxy-3-methylbutanoate:NADP+ oxidoreductase (isomerizing) | NADP + 2,3-Dihydroxy-isovalerate <-> 2-Oxo-3-hydroxyisovalerate + NADPH + H+ | cytosol | 1.1.1.86 | UQT42081.1 | -
pyruvate:2-oxobutanoate acetaldehydetransferase (decarboxylating) | Pyruvate + H+ + 2-Oxobutyrate -> 2-Aceto-2-hydroxybutanoate + CO2 | cytosol | 2.2.1.6 | UQT42213.1 or UQT43076.1 or UQT42080.1 | -

Genes: UQT41593.1, UQT42081.1, UQT42515.1, UQT42514.1, UQT42513.1, UQT42745.1, UQT42213.1, UQT43076.1, UQT42080.1

Subsystem: Valine, leucine and isoleucine biosynthesis